One subsystem of AGORA2 Escherichia coli P0299917 8, a genome-scale metabolic model of Escherichia coli P0299917 8, version 2.01: 16 reactions and 9 genes.

1. 1-deoxy-D-xylulose 5-phosphate synthase, EC 4.1.3.37
   Glyceraldehyde 3-phosphate + H+ + Pyruvate → CO2 + 1-deoxy-D-xylulose 5-phosphate  (cytosol)
   Genes: 1116054.3.1040.peg

2. 1-deoxy-D-xylulose reductoisomerase, reversible, EC 1.1.1.267
   1-deoxy-D-xylulose 5-phosphate + H+ + NADPH ⇌ 2-C-methyl-D-erythritol 4-phosphate + NADP+  (cytosol)
   Genes: ECP02999178_RS03675

3. 2-C-methyl-D-erythritol 4-phosphate cytidylyltransferase, EC 2.7.7.60
   2-C-methyl-D-erythritol 4-phosphate + CTP + H+ → 4-(cytidine 5-diphospho)-2-C-methyl-D-erythritol + Diphosphate  (cytosol)
   Genes: ECP02999178_RS18395

4. 4-(cytidine 5-diphospho)-2-C-methyl-D-erythritol kinase, EC 2.7.1.148
   4-(cytidine 5-diphospho)-2-C-methyl-D-erythritol + ATP → 2-phospho-4-(cytidine 5-diphospho)-2-C-methyl-D-erythritol + ADP + H+  (cytosol)
   Genes: ECP02999178_RS10150

5. 2-C-methyl-D-erythritol 2,4-cyclodiphosphate synthase, EC 4.6.1.12
   2-phospho-4-(cytidine 5-diphospho)-2-C-methyl-D-erythritol → 2-C-methyl-D-erythritol 2,4-cyclodiphosphate + CMP  (cytosol)
   Genes: ECP02999178_RS18390

6. 2C-methyl-D-erythritol 2,4 cyclodiphosphate dehydratase, EC 1.17.7.1
   2-C-methyl-D-erythritol 2,4-cyclodiphosphate + NADH → 1-hydroxy-2-methyl-2-(E)-butenyl 4-diphosphate + H2O + NAD+  (cytosol)
   Genes: ECP02999178_RS17170

7. 1-hydroxy-2-methyl-2-(E)-butenyl 4-diphosphate reductase (dmpp), EC 1.17.1.2
   1-hydroxy-2-methyl-2-(E)-butenyl 4-diphosphate + H+ + NADH → Dimethylallyl diphosphate + H2O + NAD+  (cytosol)
   Genes: ECP02999178_RS02940

8. 4-hydroxy-3-methylbut-2-enyl diphosphate reductase (NADP), reversible, EC 1.17.1.2
   1-hydroxy-2-methyl-2-(E)-butenyl 4-diphosphate + H+ + NADPH ⇌ Dimethylallyl diphosphate + H2O + NADP+  (cytosol)
   Genes: ECP02999178_RS02940

9. 1-hydroxy-2-methyl-2-(E)-butenyl 4-diphosphate reductase (ipdp), EC 1.17.1.2
   1-hydroxy-2-methyl-2-(E)-butenyl 4-diphosphate + H+ + NADH → H2O + Isopentenyl diphosphate + NAD+  (cytosol)
   Genes: ECP02999178_RS02940

10. geranylgeranyltranstransferase, EC 2.5.1.81
   2-trans,6-trans,10-trans-geranylgeranyl diphosphate(3-) + Isopentenyl diphosphate → all-trans-Pentaprenyl diphosphate + Diphosphate  (cytosol)
   Genes: ECP02999178_RS20945

11. trans-pentaprenyltranstransferase, EC 2.5.1.90
   Isopentenyl diphosphate + all-trans-Pentaprenyl diphosphate → all-trans-Hexaprenyl diphosphate + Diphosphate  (cytosol)
   Genes: ECP02999178_RS20945

12. trans-hexaprenyltranstransferase, EC 2.5.1.30
   all-trans-Hexaprenyl diphosphate + Isopentenyl diphosphate → all-trans-Heptaprenyl diphosphate + Diphosphate  (cytosol)
   Genes: ECP02999178_RS20945

13. all-trans-Heptaprenyltransferase, EC 2.5.1.90
   all-trans-Heptaprenyl diphosphate + Isopentenyl diphosphate → all-trans-Octaprenyl diphosphate + Diphosphate  (cytosol)
   Genes: ECP02999178_RS20945

14. prenyl transferase, EC 2.5.1.30
   Farnesyl diphosphate + 4 Isopentenyl diphosphate → all-trans-Heptaprenyl diphosphate + 4 Diphosphate  (cytosol)

15. isopentenyl-diphosphateNAD(P)+ oxidoreductase, EC 1.17.1.2
   1-hydroxy-2-methyl-2-(E)-butenyl 4-diphosphate + H+ + NADPH → H2O + Isopentenyl diphosphate + NADP+  (cytosol)
   Genes: ECP02999178_RS02940

16. solanesyl-diphosphate:4-hydroxybenzoate nonaprenyltransferase
   4-hydroxybenzoate + all-trans-Nonaprenyl diphosphate; solanesyl diphosphate ⇌ Nonaprenyl-4-hydroxybenzoate + Diphosphate  (cytosol)
   Genes: ECP02999178_RS25440

Genes: ECP02999178_RS10150, ECP02999178_RS02940, ECP02999178_RS03675, 1116054.3.1040.peg, ECP02999178_RS20945, ECP02999178_RS17170, ECP02999178_RS18390, ECP02999178_RS18395, ECP02999178_RS25440

Subsystem: Terpenoid backbone biosynthesis